Gut microbiome atlas model msp_0506: Chloroalkane and chloroalkene degradation
Organism: Dorea formicigenerans (metagenomic species pangenome msp_0506)
6 reactions.
The model file names no subsystems; reactions are grouped by the subsystem or pathway that their identifiers have in BiGG, VMH, KEGG or MetaCyc, so a group may be only a fragment of its pathway.

- H2O + NAD + 2-Chloroethanal -> NADH + 2 H+ + Chloroacetic acid in the cytosol. Chloroacetaldehyde:NAD+ oxidoreductase (EC 1.2.1.3), no gene assigned.
- H2O + ATP + H+ + Ethyne + Reducedferredoxin <-> ADP + Phosphate + Ethylene + Oxidizedferredoxin in the cytosol. rxn06926 (EC 1.18.6.1), no gene assigned.
- NAD + trans-3-Chloro-2-propene-1-ol <-> NADH + H+ + 3-Chloroallyl aldehyde in the cytosol. trans-3-Chloro-2-propene-1-ol:NAD+ oxidoreductase (EC 1.1.1.1), no gene assigned.
- H2O + 3-Chloroallyl aldehyde -> 3 H+ + trans-3-Chloroacrylic acid in the cytosol. rxn03552 (EC 1.2.1.3), no gene assigned.
- NAD + cis-3-Chloro-2-propene-1-ol <-> NADH + H+ + cis-3-Chloroallyl aldehyde in the cytosol. cis-3-Chloro-2-propene-1-ol:NAD+ oxidoreductase (EC 1.1.1.1), no gene assigned.
- H2O + cis-3-Chloroallyl aldehyde -> 3 H+ + cis-3-Chloroacrylic acid in the cytosol. rxn06890 (EC 1.2.1.3), no gene assigned.